Phosphate and sulfur in an organism or community that the file does not name
Subsystem of lane122s000517_bin.1.p (franciscozorrilla/soil_auxo), a genome-scale metabolic model of an organism or community that the file does not name. It holds 3 reactions and 2 genes.
The model file names no subsystems; reactions are grouped by the subsystem or pathway that their identifiers have in BiGG, VMH, KEGG or MetaCyc, so a group may be only a fragment of its pathway.

1. FMN dependent monooxygenase  hexanesulfonate
   Flavin mononucleotide reduced C17H21N4O9P + Hexanesulfonate + O2 -> FMN C17H19N4O9P + H2O + H+ + Hexanal + Sulfite  (cytosol)
   MetaNetX MNXR99490

2. Sulfite reductase  NADPH2, EC 1.8.1.2
   3 H2O + Hydrogen sulfide + 3 NADP+ <-> 5 H+ + 3 NADPH + Sulfite  (cytosol)
   Genes: NODE_14_length_44107_cov_49_819010_27 or NODE_14_length_44107_cov_49_819010_28
   Rhea 13801, 13802; KEGG R00858; MetaNetX MNXR104650

3. FMN dependent monooxygenase  taurine
   Flavin mononucleotide reduced C17H21N4O9P + O2 + Taurine -> Aminoacetaldehyde C2H5NO + FMN C17H19N4O9P + H2O + H+ + Sulfite  (cytosol)
   MetaNetX MNXR99492

Genes: NODE_14_length_44107_cov_49_819010_27, NODE_14_length_44107_cov_49_819010_28